Pathway: Nucleotide metabolism - Turicibacter bilis
KEGG pathway tbb01232
Organism: Turicibacter bilis (Prokaryotes > Bacteria > other Bacillota > Turicibacter)
Genes are placed on KEGG's reference pathway by orthology. The organism may not use every step.
Class: Pathway map

Guanine ribonucleotide biosynthesis, IMP => GDP,GTP (module M00050, partly present)
Step 1: IMP => Xanthosine 5'-phosphate. IMP + NAD+ + H2O <=> Xanthosine 5'-phosphate + NADH + H+ (R01130, EC 1.1.1.205). Catalysed by IMP dehydrogenase: guaB (J0J69_08480).
Step 2: Xanthosine 5'-phosphate => GMP. ATP + Xanthosine 5'-phosphate + Ammonia <=> AMP + Diphosphate + GMP (R01230, EC 6.3.5.2). Catalysed by GMP synthase (glutamine-hydrolysing): guaA (J0J69_08010). Alternatively: ATP + Xanthosine 5'-phosphate + L-Glutamine + H2O <=> AMP + Diphosphate + GMP + L-Glutamate (R01231, EC 6.3.5.2). Catalysed by GMP synthase (glutamine-hydrolysing): guaA.
Step 3: GMP <=> GDP. ATP + GMP <=> ADP + GDP (R00332, EC 2.7.4.8). Catalysed by guanylate kinase: gmk (J0J69_04270).
Step 4: GDP <=> GTP. Reaction R00330. No gene is listed for this step.

Deoxyribonucleotide biosynthesis, ADP/GDP/CDP/UDP => dATP/dGTP/dCTP/dUTP (module M00053, partly present)
Step 1: ADP => dADP. dADP + Thioredoxin disulfide + H2O <=> Thioredoxin + ADP (R02017, EC 1.17.4.1). Catalysed by ribonucleoside-diphosphate reductase alpha chain: nrdE (J0J69_03450); ribonucleoside-diphosphate reductase beta chain: nrdF (J0J69_03445).
Step 2: dADP <=> dATP. Reaction R01137. No gene is listed for this step.
Step 3: New starting compound: GDP => dGDP. dGDP + Thioredoxin disulfide + H2O <=> GDP + Thioredoxin (R02019, EC 1.17.4.1). Catalysed by ribonucleoside-diphosphate reductase alpha chain: nrdE; ribonucleoside-diphosphate reductase beta chain: nrdF.
Step 4: dGDP <=> dGTP. Reaction R01857. No gene is listed for this step.
Step 5: New starting compound: CDP => dCDP. dCDP + Thioredoxin disulfide + H2O <=> Thioredoxin + CDP (R02024, EC 1.17.4.1). Catalysed by ribonucleoside-diphosphate reductase alpha chain: nrdE; ribonucleoside-diphosphate reductase beta chain: nrdF.
Step 6: dCDP <=> dCTP. Reaction R02326. No gene is listed for this step.
Step 7: New starting compound: UDP <=> dUDP. dUDP + Thioredoxin disulfide + H2O <=> Thioredoxin + UDP (R02018, EC 1.17.4.1). Catalysed by ribonucleoside-diphosphate reductase alpha chain: nrdE; ribonucleoside-diphosphate reductase beta chain: nrdF.
Step 8: dUDP <=> dUTP. Reaction R02331. No gene is listed for this step.

Adenine ribonucleotide degradation, AMP => Urate (module M00958, partly present)
Step 1: AMP => IMP. Reaction R00181. No gene is listed for this step.
Step 2: IMP => Inosine. IMP + H2O <=> Inosine + Orthophosphate (R01126, EC 3.1.3.5). Catalysed by 5'-nucleotidase: J0J69_04860, J0J69_04865; 5'/3'-nucleotidase: surE (J0J69_10780).
Step 3: From the substrate of step 1: AMP => Adenosine. AMP + H2O <=> Adenosine + Orthophosphate (R00183, EC 3.1.3.5). Catalysed by 5'-nucleotidase: J0J69_04860, J0J69_04865; 5'/3'-nucleotidase: surE.
Step 4: Adenosine => Inosine. Adenosine + H2O <=> Inosine + Ammonia (R01560, EC 3.5.4.4). Catalysed by purine-nucleoside/S-methyl-5'-thioadenosine phosphorylase / adenosine deaminase: pgeF (J0J69_13255).
Step 5: Inosine <=> Hypoxanthine. Inosine + Orthophosphate <=> Hypoxanthine + alpha-D-Ribose 1-phosphate (R01863, EC 2.4.2.1). Catalysed by purine-nucleoside phosphorylase: deoD (J0J69_04530); purine-nucleoside/S-methyl-5'-thioadenosine phosphorylase / adenosine deaminase: pgeF.
Step 6: Hypoxanthine => Xanthine. Reaction R01768 or R01769. No gene is listed for this step.
Step 7: Xanthine => Urate. Reaction R02103 or R02107. No gene is listed for this step.

Adenine ribonucleotide biosynthesis, IMP => ADP,ATP (module M00049, partly present)
Step 1: IMP => N6-(1,2-Dicarboxyethyl)-AMP. GTP + IMP + L-Aspartate <=> GDP + Orthophosphate + N6-(1,2-Dicarboxyethyl)-AMP (R01135, EC 6.3.4.4). Catalysed by adenylosuccinate synthase: J0J69_09290.
Step 2: N6-(1,2-Dicarboxyethyl)-AMP => AMP. N6-(1,2-Dicarboxyethyl)-AMP <=> Fumarate + AMP (R01083, EC 4.3.2.2). Catalysed by adenylosuccinate lyase: purB (J0J69_09315).
Step 3: AMP <=> ADP. ATP + AMP <=> 2 ADP (R00127, EC 2.7.4.3). Catalysed by adenylate kinase: J0J69_09700.
Step 4: ADP <=> ATP. Reaction R00331. No gene is listed for this step.

Pyrimidine ribonucleotide biosynthesis, UMP => UDP/UTP,CDP/CTP (module M00052, partly present)
Step 1: UMP <=> UDP. ATP + UMP <=> ADP + UDP (R00158, EC 2.7.4.22). Catalysed by uridylate kinase: J0J69_03425.
Step 2: UDP <=> UTP. Reaction R00156. No gene is listed for this step.
Step 3: UTP => CTP. ATP + UTP + Ammonia <=> ADP + Orthophosphate + CTP (R00571, EC 6.3.4.2). Catalysed by CTP synthase: J0J69_09265. Alternatively: ATP + UTP + L-Glutamine + H2O <=> ADP + Orthophosphate + CTP + L-Glutamate (R00573, EC 6.3.4.2). Catalysed by CTP synthase: J0J69_09265.
Step 4: CTP <=> CDP. Reaction R00570. No gene is listed for this step.

Guanine ribonucleotide degradation, GMP => Urate (module M00959, partly present)
Step 1: GMP => Guanosine. GMP + H2O <=> Guanosine + Orthophosphate (R01227, EC 3.1.3.5). Catalysed by 5'-nucleotidase: J0J69_04860, J0J69_04865; 5'/3'-nucleotidase: surE.
Step 2: Guanosine <=> Guanine. Guanosine + Orthophosphate <=> Guanine + alpha-D-Ribose 1-phosphate (R02147, EC 2.4.2.1). Catalysed by purine-nucleoside phosphorylase: deoD; purine-nucleoside/S-methyl-5'-thioadenosine phosphorylase / adenosine deaminase: pgeF.
Step 3: Guanine => Xanthine. Guanine + H2O <=> Xanthine + Ammonia (R01676, EC 3.5.4.3). Catalysed by guanine deaminase: J0J69_10970.
Step 4: Xanthine => Urate. Reaction R02103 or R02107. No gene is listed for this step.

Further reactions
* dTMP => dTDP. ATP + dTMP <=> ADP + dTDP (R02094, EC 2.7.4.9). Catalysed by dTMP kinase: J0J69_07485.
* Adenine <=> AMP. AMP + Diphosphate <=> Adenine + 5-Phospho-alpha-D-ribose 1-diphosphate (R00190, EC 2.4.2.7). Catalysed by adenine phosphoribosyltransferase: J0J69_04670.
* Adenine => Hypoxanthine. Adenine + H2O <=> Hypoxanthine + Ammonia (R01244, EC 3.5.4.2). Catalysed by adenine deaminase: ade (J0J69_01910), J0J69_06915.
* Hypoxanthine => IMP. IMP + Diphosphate <=> Hypoxanthine + 5-Phospho-alpha-D-ribose 1-diphosphate (R01132, EC 2.4.2.8). Catalysed by hypoxanthine phosphoribosyltransferase: hpt (J0J69_08200).
* dGMP => Deoxyguanosine. dGMP + H2O <=> Deoxyguanosine + Orthophosphate (R01968, EC 3.1.3.5). Catalysed by 5'-nucleotidase: J0J69_04860, J0J69_04865; 5'/3'-nucleotidase: surE.
* Deoxyguanosine <=> Guanine. Deoxyguanosine + Orthophosphate <=> Guanine + 2-Deoxy-D-ribose 1-phosphate (R01969, EC 2.4.2.1). Catalysed by purine-nucleoside phosphorylase: deoD.
* Guanine => GMP. GMP + Diphosphate <=> Guanine + 5-Phospho-alpha-D-ribose 1-diphosphate (R01229, EC 2.4.2.22, 2.4.2.8). Catalysed by hypoxanthine phosphoribosyltransferase: hpt; xanthine phosphoribosyltransferase: J0J69_09015.
* dGMP <=> dGDP. ATP + dGMP <=> ADP + dGDP (R02090, EC 2.7.4.8). Catalysed by guanylate kinase: gmk.
* Uracil => UMP. UMP + Diphosphate <=> Uracil + 5-Phospho-alpha-D-ribose 1-diphosphate (R00966, EC 2.4.2.9). Catalysed by uracil phosphoribosyltransferase: upp (J0J69_07255); pyrimidine operon attenuation protein / uracil phosphoribosyltransferase: pyrR (J0J69_09890).
* UMP => Uridine. UMP + H2O <=> Uridine + Orthophosphate (R00963, EC 3.1.3.5). Catalysed by 5'-nucleotidase: J0J69_04860, J0J69_04865; 5'/3'-nucleotidase: surE.
* Uridine => UMP. ATP + Uridine <=> ADP + UMP (R00964, EC 2.7.1.48). Catalysed by uridine kinase: udk (J0J69_02720).
* Uridine => UMP. GTP + Uridine <=> GDP + UMP (R00968, EC 2.7.1.48). Catalysed by uridine kinase: udk.
* Uridine <=> Uracil. Uridine + Orthophosphate <=> Uracil + alpha-D-Ribose 1-phosphate (R01876, EC 2.4.2.2). Catalysed by pyrimidine-nucleoside phosphorylase: J0J69_04470.
* CMP => Cytidine. CMP + H2O <=> Cytidine + Orthophosphate (R00511, EC 3.1.3.5). Catalysed by 5'-nucleotidase: J0J69_04860, J0J69_04865; 5'/3'-nucleotidase: surE.
* Cytidine => CMP. ATP + Cytidine <=> ADP + CMP (R00513, EC 2.7.1.48). Catalysed by uridine kinase: udk.
* CMP <=> CDP. ATP + CMP <=> ADP + CDP (R00512, EC 2.7.4.25). Catalysed by CMP/dCMP kinase: J0J69_04380.
* Cytidine => CMP. GTP + Cytidine <=> GDP + CMP (R00517, EC 2.7.1.48). Catalysed by uridine kinase: udk.
* Cytidine => Uridine. Cytidine + H2O <=> Uridine + Ammonia (R01878, EC 3.5.4.5). Catalysed by cytidine deaminase: J0J69_00705, cdd (J0J69_13000).
* Cytidine <=> Cytosine. Cytidine + Orthophosphate <=> Cytosine + alpha-D-Ribose 1-phosphate (R02296, EC 2.4.2.2). Catalysed by pyrimidine-nucleoside phosphorylase: J0J69_04470.
* dCMP => dUMP. dCMP + H2O <=> dUMP + Ammonia (R01663, EC 3.5.4.12). Catalysed by dCMP deaminase: J0J69_03070.
* dUMP => dUDP. ATP + dUMP <=> ADP + dUDP (R02098, EC 2.7.4.9). Catalysed by dTMP kinase: J0J69_07485.
* dUMP => Deoxyuridine. dUMP + H2O <=> Deoxyuridine + Orthophosphate (R02102, EC 3.1.3.5). Catalysed by 5'-nucleotidase: J0J69_04860, J0J69_04865; 5'/3'-nucleotidase: surE.
* Deoxyuridine => dUMP. ATP + Deoxyuridine <=> ADP + dUMP (R02099, EC 2.7.1.21). Catalysed by thymidine kinase: J0J69_07795.
* dCMP => Deoxycytidine. dCMP + H2O <=> Deoxycytidine + Orthophosphate (R01664, EC 3.1.3.5). Catalysed by 5'-nucleotidase: J0J69_04860, J0J69_04865; 5'/3'-nucleotidase: surE.
* dCMP <=> dCDP. ATP + dCMP <=> ADP + dCDP (R01665, EC 2.7.4.25). Catalysed by CMP/dCMP kinase: J0J69_04380.
* Deoxycytidine => Deoxyuridine. Deoxycytidine + H2O <=> Deoxyuridine + Ammonia (R02485, EC 3.5.4.5). Catalysed by cytidine deaminase: J0J69_00705, cdd.
* dTMP => Thymidine. dTMP + H2O <=> Thymidine + Orthophosphate (R01569, EC 3.1.3.5). Catalysed by 5'-nucleotidase: J0J69_04860, J0J69_04865; 5'/3'-nucleotidase: surE.
* Thymidine => dTMP. ATP + Thymidine <=> ADP + dTMP (R01567, EC 2.7.1.21). Catalysed by thymidine kinase: J0J69_07795.
* Thymidine <=> Thymine. Thymidine + Orthophosphate <=> Thymine + 2-Deoxy-D-ribose 1-phosphate (R01570, EC 2.4.2.2). Catalysed by pyrimidine-nucleoside phosphorylase: J0J69_04470.
* dTTP => dTMP. dTTP + H2O <=> dTMP + Diphosphate (R11323, EC 3.6.1.-). Catalysed by nucleoside triphosphate pyrophosphatase: maf (J0J69_09195).
* Adenosine <=> Adenine. Adenosine + Orthophosphate <=> Adenine + alpha-D-Ribose 1-phosphate (R01561, EC 2.4.2.1). Catalysed by purine-nucleoside phosphorylase: deoD; purine-nucleoside/S-methyl-5'-thioadenosine phosphorylase / adenosine deaminase: pgeF.
* Xanthine => Xanthosine 5'-phosphate. Xanthosine 5'-phosphate + Diphosphate <=> Xanthine + 5-Phospho-alpha-D-ribose 1-diphosphate (R02142, EC 2.4.2.22, 2.4.2.8). Catalysed by hypoxanthine phosphoribosyltransferase: hpt; xanthine phosphoribosyltransferase: J0J69_09015.
* Xanthosine 5'-phosphate => Xanthosine. Xanthosine 5'-phosphate + H2O <=> Xanthosine + Orthophosphate (R02719, EC 3.1.3.5). Catalysed by 5'-nucleotidase: J0J69_04860, J0J69_04865; 5'/3'-nucleotidase: surE.
* Xanthosine <=> Xanthine. Xanthosine + Orthophosphate <=> Xanthine + alpha-D-Ribose 1-phosphate (R02297, EC 2.4.2.1). Catalysed by purine-nucleoside phosphorylase: deoD.
* UTP => UMP. UTP + H2O <=> UMP + Diphosphate (R00662, EC 3.6.1.-). Catalysed by nucleoside triphosphate pyrophosphatase: maf.
* CTP => CMP. CTP + H2O <=> CMP + Diphosphate (R00515, EC 3.6.1.-). Catalysed by nucleoside triphosphate pyrophosphatase: maf.
* XTP => Xanthosine 5'-phosphate. XTP + H2O <=> Xanthosine 5'-phosphate + Diphosphate (R02720, EC 3.6.1.66). Catalysed by XTP/dITP diphosphohydrolase: J0J69_13220.
* dITP => 2'-Deoxyinosine 5'-phosphate. dITP + H2O <=> 2'-Deoxyinosine 5'-phosphate + Diphosphate (R03531, EC 3.6.1.66). Catalysed by XTP/dITP diphosphohydrolase: J0J69_13220.
* 2'-Deoxyinosine 5'-phosphate => Deoxyinosine. 2'-Deoxyinosine 5'-phosphate + H2O <=> Deoxyinosine + Orthophosphate (R12958, EC 3.1.3.5). Catalysed by 5'-nucleotidase: J0J69_04860, J0J69_04865; 5'/3'-nucleotidase: surE.
* Deoxyinosine <=> Hypoxanthine. Deoxyinosine + Orthophosphate <=> Hypoxanthine + 2-Deoxy-D-ribose 1-phosphate (R02748, EC 2.4.2.1). Catalysed by purine-nucleoside phosphorylase: deoD.
* XTP => XDP. XTP + H2O <=> XDP + Orthophosphate (R12589, EC 3.6.1.73). Catalysed by inosine/xanthosine triphosphatase: J0J69_00215.
* ITP => IDP. ITP + H2O <=> IDP + Orthophosphate (R00719, EC 3.6.1.73). Catalysed by inosine/xanthosine triphosphatase: J0J69_00215.
* dAMP <=> dADP. ATP + dAMP <=> ADP + dADP (R01547, EC 2.7.4.3). Catalysed by adenylate kinase: J0J69_09700.
* dAMP => Deoxyadenosine. dAMP + H2O <=> Deoxyadenosine + Orthophosphate (R02088, EC 3.1.3.5). Catalysed by 5'-nucleotidase: J0J69_04860, J0J69_04865; 5'/3'-nucleotidase: surE.
* Deoxyadenosine <=> Adenine. Deoxyadenosine + Orthophosphate <=> Adenine + 2-Deoxy-D-ribose 1-phosphate (R02557, EC 2.4.2.1). Catalysed by purine-nucleoside phosphorylase: deoD.
